A KEGG organism pathway
Organism: Corynebacterium glutamicum B253 (Prokaryotes > Bacteria > Actinomycetota > Corynebacterium)
Derived from the reference map by orthology, which does not show that the pathway is active here.

## Reaction sequence 1
1) Acetyl-CoA <=> Acetyl phosphate. Acetyl-CoA + Orthophosphate <=> CoA + Acetyl phosphate (R00230, EC 2.3.1.8). Catalysed by phosphate acetyltransferase: SB89_12980.
2) Acetyl phosphate <=> Acetate. ATP + Acetate <=> ADP + Acetyl phosphate (R00315, EC 2.7.2.1). Catalysed by acetate kinase: SB89_12975.

## Further reactions
2-Oxoglutarate + Taurine => L-Glutamate + Sulfoacetaldehyde. Taurine + 2-Oxoglutarate <=> Sulfoacetaldehyde + L-Glutamate (R01684, EC 2.6.1.55). Catalysed by taurine---2-oxoglutarate transaminase: SB89_11330.
Taurine => 5-L-Glutamyl-taurine. (5-L-Glutamyl)-peptide + Taurine <=> Peptide + 5-L-Glutamyl-taurine (R01687, EC 2.3.2.2). Catalysed by gamma-glutamyltranspeptidase / glutathione hydrolase: SB89_05020.

This pathway is Taurine and hypotaurine metabolism - Corynebacterium glutamicum B253.
KEGG pathway cgx00430
Class: Metabolism > Metabolism of other amino acids

## Modules complete in this genome
Phosphate acetyltransferase-acetate kinase pathway, acetyl-CoA => acetate (M00579)
